Pathway: Peroxisome - Enterobacter sp. YSU
KEGG pathway enty04146
Organism: Enterobacter sp. YSU (Prokaryotes > Bacteria > Enterobacteria > Enterobacter)
Projected from a reference pathway through KEGG orthologs, so not all of it need apply to this organism.
Only part of this genome's gene assignments is listed here.
Class: Cellular Processes > Transport and catabolism

[Genes]
  icd (H2Z33_22040): isocitrate dehydrogenase [K00031; EC 1.1.1.42]
  fadD (H2Z33_17955): long-chain-fatty-acid---CoA ligase [K01897; EC 6.2.1.3]
  nudC (H2Z33_06435): NAD+ diphosphatase [K03426; EC 3.6.1.22]
  katE (H2Z33_21720): catalase [K03781; EC 1.11.1.6]
  sodA (H2Z33_08340): superoxide dismutase, Fe-Mn family [K04564; EC 1.15.1.1]
  sodB (H2Z33_21245): superoxide dismutase, Fe-Mn family [K04564; EC 1.15.1.1]
  sodC (H2Z33_21195): superoxide dismutase, Cu-Zn family [K04565; EC 1.15.1.1]
